simpleRev_recon3 (sysbiolux/ISB705MetabolicNetworkModeling): Transport, mitochondrial (part 3 of 3)
Organism: Homo sapiens
453 reactions and 49 genes.

313. Transport of Acetyl-Vanilalanine
   N-Acetylvanilalanine [mitochondrion] -> N-Acetylvanilalanine [cytosol]
   Note: Aromatic l-aminoacid decarboxylase (AADC) deficiency is a neurotransmitter defect leading to a combined deficiency of catecholamines and serotonin. Patients are usually detected in infancy due to developmental delay, hypotonia, and extrapyramidal movements. Diagnosis is based on an abnormal neurotransmitter metabolite profile in CSF and reduced AADC activity in plasma. An elevation of vanillactic acid (VLA) has been described as the only abnormality detected in organic acid analysis (OA) of urine. We report a patient who presented in the neonatal period with lethargy, hypotonia, metabolic acid

314. Transport of 2-Methyl-3-Hydroxy-Butyrate, Mitochondrial
   2-Methyl-3-Hydroxy-Butyrate [mitochondrion] -> 2-Methyl-3-Hydroxy-Butyrate [cytosol]
   Note: no evidence found for such a reaction, difussion is assumed, as detected in urine (HMDB00354).

315. Transport of 2-Methyl-3-Oxo-Valerate, Mitochondrial
   2-Methyl-3-Oxo-Valerate [mitochondrion] -> 2-Methyl-3-Oxo-Valerate [cytosol]
   Note: no evidence found for such a reaction, difussion is assumed, as detected in urine (HMDB00408).

316. Transport of 3-Methyl-Glutaconate, Mitochondrial
   3-Methyl-Glutaconate [mitochondrion] -> 3-Methyl-Glutaconate [cytosol]
   Note: no evidence found for such a reaction, difussion is assumed, as detected in urine (HMDB00522).

317. Transport of Propionyl-Glycine, Mitochondrial
   Propionyl-Glycine [mitochondrion] -> Propionyl-Glycine [cytosol]
   Note: no evidence found for such a reaction, diffusion is assuemd as detected in urine (HMDB00783).

318. Transport of Tiglylglycine, Mitochondrial
   Tiglyl Glycine [mitochondrion] -> Tiglyl Glycine [cytosol]
   Note: no evidence found for such a reaction, difussion is assumed, as detected in urine (HMDB00959).

319. Transport of 3-Hydroxy-Glutarate, Mitochondrial
   3-Hydroxy-Glutarate [mitochondrion] -> 3-Hydroxy-Glutarate [cytosol]
   Evidence: PMID 16573641, 18348873, 16111821
   Note: no evidence found for such reaction, but detected in urine (HMDB00428)

320. Transport of Glutaconate, Mitochondrial
   Glutaconate [mitochondrion] -> Glutaconate [cytosol]
   Evidence: PMID 15922108
   Note: no evidence found for such reaction, but detected in urine (HMDB00620)

321. Transport of 3-Hydroxy-Isovalerate, Mitochondrial
   3-Hydroxyisovaleric Acid [mitochondrion] -> 3-Hydroxyisovaleric Acid [cytosol]
   Evidence: PMID 4684367, 7116632
   Note: no evidence found for such reaction, but detected in blood, urine, feces, and csf (HMDB00754)

322. Transport of 4-Hydroxy-Butyrate, Mitochondrial
   4-Hydroxy-Butyrate [mitochondrion] -> 4-Hydroxy-Butyrate [cytosol]
   Evidence: PMID 9553943, 3126356
   Note: no evidence found for such reaction, but detected in urine (HMDB00710)

323. Transport of 7Z, 10Z-Hexadecadienoic Acid into Cytosol
   H+ [cytosol] + 7Z,10Z-Hexadecadienoic Acid [mitochondrion] -> H+ [mitochondrion] + 7Z,10Z-Hexadecadienoic Acid [cytosol]
   Genes: UCP1
   Evidence: PMID 20388489, 18628202, 11446442, 10428973

324. Transport of 7, 10, 13-Hexadecatrienoic Acid into Cytosol
   H+ [cytosol] + (Z,Z,Z)-7,10,13-Hexadecatrienoic Acid [mitochondrion] -> H+ [mitochondrion] + (Z,Z,Z)-7,10,13-Hexadecatrienoic Acid [cytosol]
   Genes: UCP1
   Evidence: PMID 20388489, 18628202, 11446442, 10428973

325. Transport of Trans-Delta-2-Heptadecanoic Acid, Mitochondrial
   H+ [cytosol] + Trans-Delta-2-Heptadecanoic Acid [mitochondrion] -> H+ [mitochondrion] + Trans-Delta-2-Heptadecanoic Acid [cytosol]
   Genes: UCP1
   Evidence: PMID 20388489, 18628202, 11446442, 10428973

326. Transport of 5, 8, 11, 14, 17-Eicosapentenoic Acid, Mitochondrial
   H+ [cytosol] + 5,8,11,14,17-Eicosapentenoic Acid [mitochondrion] -> H+ [mitochondrion] + 5,8,11,14,17-Eicosapentenoic Acid [cytosol]
   Genes: UCP1
   Evidence: PMID 20388489, 18628202, 11446442, 10428973

327. Transport of Isobutyrylglycine into Cytosol
   Isobutyrylglycine [mitochondrion] -> Isobutyrylglycine [cytosol]
   Evidence: PMID 20836999
   Note: Following accumulation of acylcarnitines C5DC and C4, of 3-hydroxyglutaric acid and isobutyrylglycine in body fluids, sequence analysis in the GCDH gene revealed homozygosity for a missense mutation in exon 6, c.482G>A, p.Arg161Gln, which had been reported in GA (glutaric aciduria) 1 before. No evidence found for such reaction, but detected in urine (HMDB00730).

328. Transport of N-Acetyl-L-Cysteine into Cytosol
   N-Acetyl-L-Cysteine [mitochondrion] -> N-Acetyl-L-Cysteine [cytosol]
   Note: NAC (N-acetyl-L-cysteine), however, is a membrane-permeable cysteine precursor that does not require active transport and delivers cysteine to the cell in a unique way (Fig. 1) (Sen 1997). After free NAC enters a cell, it is rapidly hydrolyzed to release cysteine, a precursor of GSH. GSH is synthesized by the coactions of c-glutamylcysteine synthetase and GSH synthetase. The synthesis of GSH is limited by the availability of substrates

329. Transport of Agmatinium into Cytosol
   Agmatine [mitochondrion] <-> Agmatine [cytosol]
   Evidence: PMID 12538837
   Note: Moreover,  the  experiment  clearly  documents  that  ag-matine transport also works from inside to outside the cell. The  transport  mechanism  was  independent  of  Na+. However, from our point of view, the agmatinetransport  mechanism  in  rat  brain  may  well  correspond  toeither OCT2 or EMT

330. Transport of Trans-4-Coumarate, Mitochondrial
   Trans-4-Coumarate [mitochondrion] <-> Trans-4-Coumarate [cytosol]
   Note: No evidence found for such reaction, so diffusion assumed.

331. Transport of 4-Hydroxybenzoate, Mitochondrial
   4-Hydroxybenzoate [mitochondrion] <-> 4-Hydroxybenzoate [cytosol]
   Note: No evidence found for such reaction, so diffusion assumed.

332. Transport of Succinic Semialdehyde, Mitochondrial
   Succinic Semialdehyde [mitochondrion] <-> Succinic Semialdehyde [cytosol]
   Note: No evidence found for such reaction, so diffusion assumed.

333. Fatty Acid Intracellular Transport, Mitochondrial
   (9Z,12Z,15Z,18Z)-Tetracosatetraenoyl Coenzyme A [cytosol] <-> (9Z,12Z,15Z,18Z)-Tetracosatetraenoyl Coenzyme A [mitochondrion]

334. Fatty Acid Intracellular Transport, Mitochondrial
   Tetracosa-6,9,12,15,18-All-Cis-Pentaenoyl Coenzyme A [cytosol] <-> Tetracosa-6,9,12,15,18-All-Cis-Pentaenoyl Coenzyme A [mitochondrion]

335. Fatty Acid Intracellular Transport, Mitochondrial
   (9Z,12Z,15Z,18Z,21Z)-Tetracosapentaenoyl Coenzyme A [cytosol] <-> (9Z,12Z,15Z,18Z,21Z)-Tetracosapentaenoyl Coenzyme A [mitochondrion]

336. Transport of Gd3, Mitochondrial
   Gd3 [cytosol] -> Gd3 [mitochondrion]

337. HMR_0157
   Butanoyl Coenzyme A [cytosol] -> Butanoyl Coenzyme A [mitochondrion]

338. HMR 0166
   Pentanoyl Coenzyme A [cytosol] -> Pentanoyl Coenzyme A [mitochondrion]

339. HMR 0172
   Heptanoyl Coenzyme A [cytosol] -> Heptanoyl Coenzyme A [mitochondrion]

340. HMR 0178
   Nonanoyl Coenzyme A [cytosol] -> Nonanoyl Coenzyme A [mitochondrion]

341. HMR 0182
   Decanoyl Coenzyme A (N-C10:0 Coenzyme A) [cytosol] <-> Decanoyl Coenzyme A (N-C10:0 Coenzyme A) [mitochondrion]

342. HMR 0185
   Undecanoyl Coenzyme A [cytosol] -> Undecanoyl Coenzyme A [mitochondrion]

343. HMR 0587
   Cardiolipin [mitochondrion] -> Cardiolipin [cytosol]

344. HMR 0962
   5(S)-Hydroperoxyeicosatetraenoic Acid [cytosol] -> 5(S)-Hydroperoxyeicosatetraenoic Acid [mitochondrion]

345. HMR 1243
   20-COOH-10,11-Dihydro-Leukotriene B4 [mitochondrion] -> 20-COOH-10,11-Dihydro-Leukotriene B4 [cytosol]

346. HMR 1284
   10,11-Dihydro-12-Epi-Leukotriene B4 [cytosol] <-> 10,11-Dihydro-12-Epi-Leukotriene B4 [mitochondrion]

347. Cholate Coenzyme A Ligase
   3Alpha,7Alpha,12Alpha-Trihydroxy-5Beta-Cholestanoate [cytosol] <-> 3Alpha,7Alpha,12Alpha-Trihydroxy-5Beta-Cholestanoate [mitochondrion]
   Genes: SLC27A5 or SLC27A2
   Evidence: PMID 12543708

348. 7Alpha-Hydroxycholest-4-En-3-One 12Alpha-Hydroxylase
   (25R)-3Alpha,7Alpha,12Alpha-Trihydroxy-5Beta-Cholestan-26-Oyl Coenzyme A [cytosol] -> (25R)-3Alpha,7Alpha,12Alpha-Trihydroxy-5Beta-Cholestan-26-Oyl Coenzyme A [mitochondrion]
   Genes: CYP8B1
   Evidence: PMID 12543708

349. Cholate Coenzyme A Ligase
   Cholate [mitochondrion] -> Cholate [cytosol]
   Genes: SLC27A5 or SLC27A2
   Evidence: PMID 12543708

350. HMR 1744
   5Beta-Cholestan-3Alpha,7Alpha,12Alpha,24(S)-Tetrol [cytosol] -> 5Beta-Cholestan-3Alpha,7Alpha,12Alpha,24(S)-Tetrol [mitochondrion]
   Evidence: PMID 12543708

351. HMR 1745
   5Beta-Cholestane-3Alpha,7Alpha,24-Triol [cytosol] -> 5Beta-Cholestane-3Alpha,7Alpha,24-Triol [mitochondrion]
   Evidence: PMID 12543708

352. HMR 1752
   TetraHCA [mitochondrion] -> TetraHCA [cytosol]
   Evidence: PMID 12543708

353. HMR 1753
   3,7,24THCA [mitochondrion] -> 3,7,24THCA [cytosol]
   Evidence: PMID 12543708

354. HMR 1764
   27-Hydroxycholesterol [mitochondrion] -> 27-Hydroxycholesterol [cytosol]

355. HMR 2127
   Calcitriol [mitochondrion] -> Calcitriol [cytosol]

356. Carnitine O-Acetyltransferase, EC 2.3.1.7
   CoA + Tetradecenoylcarnitine(5) -> 2 H+ + L-Carnitine + 9E-Tetradecenoyl Coenzyme A  (mitochondrion)
   Genes: CRAT or CPT2

357. HMR 4266
   Nicotinamide Ribotide [cytosol] -> Nicotinamide Ribotide [mitochondrion]

358. HMR 4756
   Protoporphyrin [cytosol] <-> Protoporphyrin [mitochondrion]
   Genes: ABCB6

359. HMR_5101
   H+ [cytosol] + L-Glutamine [cytosol] -> H+ [mitochondrion] + L-Glutamine [mitochondrion]
   Evidence: PMID 11004451, 2015813

360. HMR_5420
   Iron (Fe2+) [cytosol] -> Iron (Fe2+) [mitochondrion]
   Genes: SLC25A37 or SLC25A28

361. HMR 6408
   H+ [cytosol] + Dihydrolipoamide [cytosol] -> H+ [mitochondrion] + Dihydrolipoamide [mitochondrion]

362. HMR 7757
   H+ [cytosol] + Succinyl Coenzyme A [cytosol] <-> H+ [mitochondrion] + Succinyl Coenzyme A [mitochondrion]
   Genes: DBI

363. HMR 7758
   H+ [cytosol] + Choloyl Coenzyme A [cytosol] <-> H+ [mitochondrion] + Choloyl Coenzyme A [mitochondrion]
   Genes: DBI

364. HMR_8475
   Deoxycytidine [cytosol] <-> Deoxycytidine [mitochondrion]
   Genes: SLC29A1 or SLC29A2
   Evidence: PMID 12838422, 12006583, 14747464, 16595656, 17187757, 17279066, 7479738

365. HMR 8505
   (S)-Lactaldehyde [cytosol] -> (S)-Lactaldehyde [mitochondrion]

366. HMR 8510
   (R)-S-Lactoylglutathionate [cytosol] -> (R)-S-Lactoylglutathionate [mitochondrion]

367. HMR_8562
   Indol-3-Ylacetaldehyde [cytosol] -> Indol-3-Ylacetaldehyde [mitochondrion]

368. HMR 8776
   3-Hydroxypyruvate [cytosol] -> 3-Hydroxypyruvate [mitochondrion]

369. HMR 9019
   Cytidine-5'-DIphosphate [cytosol] -> Cytidine-5'-DIphosphate [mitochondrion]

370. HMR 9174
   Itaconic Acid [cytosol] -> Itaconic Acid [mitochondrion]

371. HMR_9676
   Indole-3-Acetate [mitochondrion] -> Indole-3-Acetate [cytosol]

372. 1A25HVITD2tm
   1-Alpha,25-Dihydroxyvitamin D2 [mitochondrion] <-> 1-Alpha,25-Dihydroxyvitamin D2 [cytosol]

373. DCMPtm
   Deoxycytidylic Acid [mitochondrion] <-> Deoxycytidylic Acid [cytosol]

374. Htmi
   H+ [mitochondrial intermembrane space] -> H+ [mitochondrion]
   Genes: SLC25A14 or UCP3 or UCP3 or UCP2 or SLC25A14 or UCP1 or SLC25A27

375. Cysteinesulfinate-Aspartate Mitochondrial Shuttle
   3-Sulfino-L-Alanine [cytosol] + L-Aspartate [mitochondrion] -> 3-Sulfino-L-Alanine [mitochondrion] + L-Aspartate [cytosol]
   Genes: SLC25A13 or SLC25A12
   Evidence: PMID 14598172, 486467

376. HMR 3864
   H+ [cytosol] + L-Glutamate [cytosol] + 3-Sulfino-L-Alanine [mitochondrion] -> H+ [mitochondrion] + L-Glutamate [mitochondrion] + 3-Sulfino-L-Alanine [cytosol]
   Genes: SLC25A13 or SLC25A12

377. L-Glutamate Reversible Transport via Proton Symport, Mitochondrial
   H+ [cytosol] + L-Glutamate [cytosol] <-> H+ [mitochondrion] + L-Glutamate [mitochondrion]
   Genes: SLC25A18 or SLC25A12 or SLC25A22 or SLC25A13
   Evidence: PMID 14598172

378. Facilitated Diffusion
   L-Glutamate [mitochondrion] + L-Proline [cytosol] -> L-Glutamate [cytosol] + L-Proline [mitochondrion]
   Evidence: PMID 11004451, 8898903

379. Aspartate-Glutamate Mitochondrial Shuttle
   H+ [cytosol] + L-Glutamate [cytosol] + L-Aspartate [mitochondrion] -> H+ [mitochondrion] + L-Glutamate [mitochondrion] + L-Aspartate [cytosol]
   Genes: SLC25A12 or SLC25A13
   Evidence: PMID 14598172

380. Arginine Mitochondrial Transport via Ornithine Carrier
   H+ [mitochondrion] + L-Arginine [cytosol] <-> H+ [cytosol] + L-Arginine [mitochondrion]
   Genes: SLC25A2 or SLC25A15
   Evidence: PMID 14598172

381. Mitochondrial Carrier (Mc) Tcdb:2.A.29.19.1
   H+ [cytosol] + L-Lysine [cytosol] + L-Arginine [mitochondrion] -> H+ [mitochondrion] + L-Lysine [mitochondrion] + L-Arginine [cytosol]
   Genes: SLC25A2
   Evidence: PMID 14598172

382. Mitochondrial Carrier (Mc) Tcdb:2.A.29.19.1
   H+ [cytosol] + L-Lysine [mitochondrion] + L-Arginine [cytosol] -> H+ [mitochondrion] + L-Lysine [cytosol] + L-Arginine [mitochondrion]
   Genes: SLC25A2
   Evidence: PMID 14598172

383. Mitochondrial Carrier (Mc) Tcdb:2.A.29.19.1
   H+ [cytosol] + Ornithine [cytosol] + L-Arginine [mitochondrion] -> H+ [mitochondrion] + L-Arginine [cytosol] + Ornithine [mitochondrion]
   Genes: SLC25A2
   Evidence: PMID 14598172

384. Mitochondrial Carrier (Mc) Tcdb:2.A.29.19.1
   H+ [cytosol] + L-Arginine [cytosol] + Ornithine [mitochondrion] -> H+ [mitochondrion] + Ornithine [cytosol] + L-Arginine [mitochondrion]
   Genes: SLC25A2
   Evidence: PMID 14598172

385. Mitochondrial Carrier (Mc) Tcdb:2.A.29.19.1
   H+ [cytosol] + L-Arginine [mitochondrion] + L-Histidine [cytosol] -> H+ [mitochondrion] + L-Arginine [cytosol] + L-Histidine [mitochondrion]
   Genes: SLC25A2
   Evidence: PMID 14598172

386. Mitochondrial Carrier (Mc) Tcdb:2.A.29.19.1
   H+ [cytosol] + L-Arginine [cytosol] + L-Histidine [mitochondrion] -> H+ [mitochondrion] + L-Arginine [mitochondrion] + L-Histidine [cytosol]
   Genes: SLC25A2
   Evidence: PMID 14598172

387. Mitochondrial Carrier (Mc) Tcdb:2.A.29.19.1
   H+ [cytosol] + L-Arginine [mitochondrion] + L-Citrulline [cytosol] -> H+ [mitochondrion] + L-Arginine [cytosol] + L-Citrulline [mitochondrion]
   Genes: SLC25A2
   Evidence: PMID 14598172

388. Mitochondrial Carrier (Mc) Tcdb:2.A.29.19.1
   H+ [cytosol] + L-Arginine [cytosol] + L-Citrulline [mitochondrion] -> H+ [mitochondrion] + L-Arginine [mitochondrion] + L-Citrulline [cytosol]
   Genes: SLC25A2
   Evidence: PMID 14598172

389. Citrulline Mitochondrial Transport via Proton Antiport
   L-Citrulline [mitochondrion] <-> L-Citrulline [cytosol]
   Genes: SLC25A2 or SLC25A15
   Evidence: PMID 14598172

390. Ornithine Mitochondrial Transport Exchange with Citruline
   H+ [cytosol] + Ornithine [mitochondrion] + L-Citrulline [cytosol] <-> H+ [mitochondrion] + Ornithine [cytosol] + L-Citrulline [mitochondrion]
   Genes: SLC25A15 or SLC25A2
   Evidence: PMID 14598172
   Note: TDV (ornithine carrier)

391. Mitochondrial Carrier (Mc) Tcdb:2.A.29.19.1
   H+ [cytosol] + L-Lysine [cytosol] + L-Citrulline [mitochondrion] -> H+ [mitochondrion] + L-Lysine [mitochondrion] + L-Citrulline [cytosol]
   Genes: SLC25A2
   Evidence: PMID 14598172

392. Mitochondrial Carrier (Mc) Tcdb:2.A.29.19.1
   H+ [cytosol] + L-Lysine [mitochondrion] + L-Citrulline [cytosol] -> H+ [mitochondrion] + L-Lysine [cytosol] + L-Citrulline [mitochondrion]
   Genes: SLC25A2
   Evidence: PMID 14598172

393. Mitochondrial Carrier (Mc) Tcdb:2.A.29.19.1
   H+ [cytosol] + Ornithine [cytosol] + L-Citrulline [mitochondrion] -> H+ [mitochondrion] + Ornithine [mitochondrion] + L-Citrulline [cytosol]
   Genes: SLC25A2
   Evidence: PMID 14598172

394. Mitochondrial Carrier (Mc) Tcdb:2.A.29.19.1
   H+ [cytosol] + L-Citrulline [cytosol] + L-Histidine [mitochondrion] -> H+ [mitochondrion] + L-Citrulline [mitochondrion] + L-Histidine [cytosol]
   Genes: SLC25A2
   Evidence: PMID 14598172

395. Mitochondrial Carrier (Mc) Tcdb:2.A.29.19.1
   H+ [cytosol] + L-Citrulline [mitochondrion] + L-Histidine [cytosol] -> H+ [mitochondrion] + L-Citrulline [cytosol] + L-Histidine [mitochondrion]
   Genes: SLC25A2
   Evidence: PMID 14598172

396. Mitochondrial Carrier (Mc) Tcdb:2.A.29.19.1
   H+ [cytosol] + L-Lysine [cytosol] + L-Histidine [mitochondrion] -> H+ [mitochondrion] + L-Lysine [mitochondrion] + L-Histidine [cytosol]
   Genes: SLC25A2
   Evidence: PMID 14598172

397. Mitochondrial Carrier (Mc) Tcdb:2.A.29.19.1
   H+ [cytosol] + L-Histidine [cytosol] -> H+ [mitochondrion] + L-Histidine [mitochondrion]
   Genes: SLC25A2
   Evidence: PMID 10938543, 11493685, 12713833, 12747791, 14640555, 17259996, 17504134, 17826101, 7011879, 7672338

398. Mitochondrial Carrier (Mc) Tcdb:2.A.29.19.1
   H+ [cytosol] + Ornithine [cytosol] + L-Histidine [mitochondrion] -> H+ [mitochondrion] + Ornithine [mitochondrion] + L-Histidine [cytosol]
   Genes: SLC25A2
   Evidence: PMID 14598172

399. Mitochondrial Carrier (Mc) Tcdb:2.A.29.19.1
   H+ [cytosol] + L-Lysine [mitochondrion] + L-Histidine [cytosol] -> H+ [mitochondrion] + L-Lysine [cytosol] + L-Histidine [mitochondrion]
   Genes: SLC25A2
   Evidence: PMID 14598172

400. Mitochondrial Carrier (Mc) Tcdb:2.A.29.19.1
   H+ [cytosol] + L-Histidine [mitochondrion] -> H+ [mitochondrion] + L-Histidine [cytosol]
   Genes: SLC25A2
   Evidence: PMID 14598172, 8132483

401. Mitochondrial Carrier (Mc) Tcdb:2.A.29.19.1
   H+ [cytosol] + Ornithine [mitochondrion] + L-Histidine [cytosol] -> H+ [mitochondrion] + Ornithine [cytosol] + L-Histidine [mitochondrion]
   Genes: SLC25A2
   Evidence: PMID 14598172

402. Ornithine Mitochondrial Transport via Proton Antiport
   H+ [cytosol] + Ornithine [mitochondrion] <-> H+ [mitochondrion] + Ornithine [cytosol]
   Genes: SLC25A2 or SLC25A15
   Evidence: PMID 14598172

403. Mitochondrial Carrier (Mc) Tcdb:2.A.29.19.1
   H+ [cytosol] + Ornithine [cytosol] + L-Lysine [mitochondrion] -> H+ [mitochondrion] + L-Lysine [cytosol] + Ornithine [mitochondrion]
   Genes: SLC25A2
   Evidence: PMID 14598172

404. Transport of Lysine  via Ornithine Carrier, Mitochondrial
   H+ [mitochondrion] + L-Lysine [cytosol] <-> H+ [cytosol] + L-Lysine [mitochondrion]
   Genes: SLC25A2 or SLC25A15
   Evidence: PMID 14598172

405. Mitochondrial Carrier (Mc) Tcdb:2.A.29.19.1
   H+ [cytosol] + L-Lysine [cytosol] + Ornithine [mitochondrion] -> H+ [mitochondrion] + Ornithine [cytosol] + L-Lysine [mitochondrion]
   Genes: SLC25A2
   Evidence: PMID 14598172

406. Transport of dADP via dCDP Antiport
   Deoxyadenosine Diphosphate [cytosol] + Deoxycytidine-5'-Diphosphate [mitochondrion] -> Deoxycytidine-5'-Diphosphate [cytosol] + Deoxyadenosine Diphosphate [mitochondrion]
   Genes: SLC25A19
   Evidence: PMID 11226231

407. Transport of dUDP via dADP Antiport
   Deoxyadenosine Diphosphate [mitochondrion] + Deoxyuridine-5'-Diphosphate [cytosol] -> Deoxyadenosine Diphosphate [cytosol] + Deoxyuridine-5'-Diphosphate [mitochondrion]
   Genes: SLC25A19
   Evidence: PMID 11226231

408. Transport of dADP via dGDP Antiport
   Deoxyadenosine Diphosphate [cytosol] + Deoxyguanosine-5'-Diphosphate [mitochondrion] -> Deoxyguanosine-5'-Diphosphate [cytosol] + Deoxyadenosine Diphosphate [mitochondrion]
   Genes: SLC25A19
   Evidence: PMID 11226231

409. Transport of dTDP via dADP Antiport
   Deoxyadenosine Diphosphate [mitochondrion] + Deoxythymidine-5'-Diphosphate [cytosol] -> Deoxyadenosine Diphosphate [cytosol] + Deoxythymidine-5'-Diphosphate [mitochondrion]
   Genes: SLC25A19
   Evidence: PMID 11226231

410. Transport of dADP via ADP Antiport
   ADP [mitochondrion] + Deoxyadenosine Diphosphate [cytosol] -> ADP [cytosol] + Deoxyadenosine Diphosphate [mitochondrion]
   Genes: SLC25A19
   Evidence: PMID 11226231

411. Transport of dUTP via dADP Antiport
   Deoxyadenosine Diphosphate [mitochondrion] + Deoxyuridine-5'-Triphosphate [cytosol] -> Deoxyadenosine Diphosphate [cytosol] + Deoxyuridine-5'-Triphosphate [mitochondrion]
   Genes: SLC25A19
   Evidence: PMID 11226231

412. Transport of dADP via ATP Antiport
   ATP [mitochondrion] + Deoxyadenosine Diphosphate [cytosol] -> ATP [cytosol] + Deoxyadenosine Diphosphate [mitochondrion]
   Genes: SLC25A19
   Evidence: PMID 11226231

413. Transport of dTTP via dADP Antiport
   Deoxyadenosine Diphosphate [mitochondrion] + Deoxythymidine-5'-Triphosphate [cytosol] -> Deoxyadenosine Diphosphate [cytosol] + Deoxythymidine-5'-Triphosphate [mitochondrion]
   Genes: SLC25A19
   Evidence: PMID 11226231

414. Transport of dCTP via dADP Antiport
   Deoxycytidine-5'-Triphosphate [cytosol] + Deoxyadenosine Diphosphate [mitochondrion] -> Deoxyadenosine Diphosphate [cytosol] + Deoxycytidine-5'-Triphosphate [mitochondrion]
   Genes: SLC25A19
   Evidence: PMID 11226231

415. Transport of dGTP via dADP Antiport
   Deoxyguanosine-5'-Triphosphate [cytosol] + Deoxyadenosine Diphosphate [mitochondrion] -> Deoxyadenosine Diphosphate [cytosol] + Deoxyguanosine-5'-Triphosphate [mitochondrion]
   Genes: SLC25A19
   Evidence: PMID 11226231

416. Transport of dATP via dADP Antiport
   Deoxyadenosine Triphosphate [cytosol] + Deoxyadenosine Diphosphate [mitochondrion] -> Deoxyadenosine Diphosphate [cytosol] + Deoxyadenosine Triphosphate [mitochondrion]
   Genes: SLC25A19
   Evidence: PMID 11226231

417. Transport of dUDP via dTDP Antiport
   Deoxythymidine-5'-Diphosphate [mitochondrion] + Deoxyuridine-5'-Diphosphate [cytosol] -> Deoxythymidine-5'-Diphosphate [cytosol] + Deoxyuridine-5'-Diphosphate [mitochondrion]
   Genes: SLC25A19
   Evidence: PMID 11226231

418. Transport of dTDP via ATP Antiport
   ATP [mitochondrion] + Deoxythymidine-5'-Diphosphate [cytosol] -> ATP [cytosol] + Deoxythymidine-5'-Diphosphate [mitochondrion]
   Genes: SLC25A19
   Evidence: PMID 11226231

419. Transport of dUTP via dTDP Antiport
   Deoxythymidine-5'-Diphosphate [mitochondrion] + Deoxyuridine-5'-Triphosphate [cytosol] -> Deoxythymidine-5'-Diphosphate [cytosol] + Deoxyuridine-5'-Triphosphate [mitochondrion]
   Genes: SLC25A19
   Evidence: PMID 11226231

420. Transport of dTDP via ADP Antiport
   ADP [mitochondrion] + Deoxythymidine-5'-Diphosphate [cytosol] -> ADP [cytosol] + Deoxythymidine-5'-Diphosphate [mitochondrion]
   Genes: SLC25A19
   Evidence: PMID 11226231

421. Transport of dTTP via dTDP Antiport
   Deoxythymidine-5'-Diphosphate [mitochondrion] + Deoxythymidine-5'-Triphosphate [cytosol] -> Deoxythymidine-5'-Triphosphate [mitochondrion] + Deoxythymidine-5'-Diphosphate [cytosol]
   Genes: SLC25A19
   Evidence: PMID 11226231

422. Transport of dTDP via dGTP Antiport
   Deoxyguanosine-5'-Diphosphate [mitochondrion] + Deoxythymidine-5'-Diphosphate [cytosol] -> Deoxyguanosine-5'-Diphosphate [cytosol] + Deoxythymidine-5'-Diphosphate [mitochondrion]
   Genes: SLC25A19
   Evidence: PMID 11226231

423. Transport of dGDP via ATP Antiport
   ATP [mitochondrion] + Deoxyguanosine-5'-Diphosphate [cytosol] -> ATP [cytosol] + Deoxyguanosine-5'-Diphosphate [mitochondrion]
   Genes: SLC25A19
   Evidence: PMID 11226231

424. Transport of dUDP via dGDP Antiport
   Deoxyguanosine-5'-Diphosphate [mitochondrion] + Deoxyuridine-5'-Diphosphate [cytosol] -> Deoxyguanosine-5'-Diphosphate [cytosol] + Deoxyuridine-5'-Diphosphate [mitochondrion]
   Genes: SLC25A19
   Evidence: PMID 11226231

425. Mitochondrial Carrier (Mc) Tcdb:2.A.29.16.1
   ADP [mitochondrion] + Deoxyguanosine-5'-Diphosphate [cytosol] -> ADP [cytosol] + Deoxyguanosine-5'-Diphosphate [mitochondrion]
   Genes: SLC25A19
   Evidence: PMID 14598172

426. Transport of dCDP via dGDP Antiport
   Deoxycytidine-5'-Diphosphate [cytosol] + Deoxyguanosine-5'-Diphosphate [mitochondrion] -> Deoxyguanosine-5'-Diphosphate [cytosol] + Deoxycytidine-5'-Diphosphate [mitochondrion]
   Genes: SLC25A19
   Evidence: PMID 11226231

427. Transport of dUDP via dCDP Antiport
   Deoxycytidine-5'-Diphosphate [mitochondrion] + Deoxyuridine-5'-Diphosphate [cytosol] -> Deoxycytidine-5'-Diphosphate [cytosol] + Deoxyuridine-5'-Diphosphate [mitochondrion]
   Genes: SLC25A19
   Evidence: PMID 11226231

428. Transport of dCDP via ADP Antiport
   ADP [mitochondrion] + Deoxycytidine-5'-Diphosphate [cytosol] -> ADP [cytosol] + Deoxycytidine-5'-Diphosphate [mitochondrion]
   Genes: SLC25A19
   Evidence: PMID 11226231

429. Transport of dTDP via dCDP Antiport
   Deoxycytidine-5'-Diphosphate [mitochondrion] + Deoxythymidine-5'-Diphosphate [cytosol] -> Deoxycytidine-5'-Diphosphate [cytosol] + Deoxythymidine-5'-Diphosphate [mitochondrion]
   Genes: SLC25A19
   Evidence: PMID 11226231

430. Transport of dCDP via ATP Antiport
   ATP [mitochondrion] + Deoxycytidine-5'-Diphosphate [cytosol] -> ATP [cytosol] + Deoxycytidine-5'-Diphosphate [mitochondrion]
   Genes: SLC25A19
   Evidence: PMID 11226231

431. Transport of dATP via dCDP Antiport
   Deoxyadenosine Triphosphate [cytosol] + Deoxycytidine-5'-Diphosphate [mitochondrion] -> Deoxycytidine-5'-Diphosphate [cytosol] + Deoxyadenosine Triphosphate [mitochondrion]
   Genes: SLC25A19
   Evidence: PMID 11226231

432. Transport of dUTP via dCDP Antiport
   Deoxycytidine-5'-Diphosphate [mitochondrion] + Deoxyuridine-5'-Triphosphate [cytosol] -> Deoxycytidine-5'-Diphosphate [cytosol] + Deoxyuridine-5'-Triphosphate [mitochondrion]
   Genes: SLC25A19
   Evidence: PMID 11226231

433. Transport of dTTP via dCDP Antiport
   Deoxycytidine-5'-Diphosphate [mitochondrion] + Deoxythymidine-5'-Triphosphate [cytosol] -> Deoxycytidine-5'-Diphosphate [cytosol] + Deoxythymidine-5'-Triphosphate [mitochondrion]
   Genes: SLC25A19
   Evidence: PMID 11226231

434. Transport of dCTP via dCDP Antiport
   Deoxycytidine-5'-Triphosphate [cytosol] + Deoxycytidine-5'-Diphosphate [mitochondrion] -> Deoxycytidine-5'-Diphosphate [cytosol] + Deoxycytidine-5'-Triphosphate [mitochondrion]
   Genes: SLC25A19
   Evidence: PMID 11226231

435. Transport of dGTP via dCDP Antiport
   Deoxyguanosine-5'-Triphosphate [cytosol] + Deoxycytidine-5'-Diphosphate [mitochondrion] -> Deoxycytidine-5'-Diphosphate [cytosol] + Deoxyguanosine-5'-Triphosphate [mitochondrion]
   Genes: SLC25A19
   Evidence: PMID 11226231

436. Transport of dATP via dTDP Antiport
   Deoxyadenosine Triphosphate [cytosol] + Deoxythymidine-5'-Diphosphate [mitochondrion] -> Deoxyadenosine Triphosphate [mitochondrion] + Deoxythymidine-5'-Diphosphate [cytosol]
   Genes: SLC25A19
   Evidence: PMID 11226231

437. Transport of dGTP via dTDP Antiport
   Deoxyguanosine-5'-Triphosphate [cytosol] + Deoxythymidine-5'-Diphosphate [mitochondrion] -> Deoxyguanosine-5'-Triphosphate [mitochondrion] + Deoxythymidine-5'-Diphosphate [cytosol]
   Genes: SLC25A19
   Evidence: PMID 11226231

438. Transport of dUTP via dUDP Antiport
   Deoxyuridine-5'-Diphosphate [mitochondrion] + Deoxyuridine-5'-Triphosphate [cytosol] -> Deoxyuridine-5'-Diphosphate [cytosol] + Deoxyuridine-5'-Triphosphate [mitochondrion]
   Genes: SLC25A19
   Evidence: PMID 11226231

439. Transport of dUDP via ADP Antiport
   ADP [mitochondrion] + Deoxyuridine-5'-Diphosphate [cytosol] -> ADP [cytosol] + Deoxyuridine-5'-Diphosphate [mitochondrion]
   Genes: SLC25A19
   Evidence: PMID 11226231

440. Transport of dTTP via dUDP Antiport
   Deoxyuridine-5'-Diphosphate [mitochondrion] + Deoxythymidine-5'-Triphosphate [cytosol] -> Deoxythymidine-5'-Triphosphate [mitochondrion] + Deoxyuridine-5'-Diphosphate [cytosol]
   Genes: SLC25A19
   Evidence: PMID 11226231

441. Transport of dUDP via ATP Antiport
   ATP [mitochondrion] + Deoxyuridine-5'-Diphosphate [cytosol] -> ATP [cytosol] + Deoxyuridine-5'-Diphosphate [mitochondrion]
   Genes: SLC25A19
   Evidence: PMID 11226231

442. Transport of dATP via dUDP Antiport
   Deoxyadenosine Triphosphate [cytosol] + Deoxyuridine-5'-Diphosphate [mitochondrion] -> Deoxyadenosine Triphosphate [mitochondrion] + Deoxyuridine-5'-Diphosphate [cytosol]
   Genes: SLC25A19
   Evidence: PMID 11226231

443. Transport of dCTP via dUDP Antiport
   Deoxycytidine-5'-Triphosphate [cytosol] + Deoxyuridine-5'-Diphosphate [mitochondrion] -> Deoxycytidine-5'-Triphosphate [mitochondrion] + Deoxyuridine-5'-Diphosphate [cytosol]
   Genes: SLC25A19
   Evidence: PMID 11226231

444. Transport of dGTP via dUDP Antiport
   Deoxyguanosine-5'-Triphosphate [cytosol] + Deoxyuridine-5'-Diphosphate [mitochondrion] -> Deoxyguanosine-5'-Triphosphate [mitochondrion] + Deoxyuridine-5'-Diphosphate [cytosol]
   Genes: SLC25A19
   Evidence: PMID 11226231

445. Transport of dUTP via dGDP Antiport
   Deoxyguanosine-5'-Diphosphate [mitochondrion] + Deoxyuridine-5'-Triphosphate [cytosol] -> Deoxyguanosine-5'-Diphosphate [cytosol] + Deoxyuridine-5'-Triphosphate [mitochondrion]
   Genes: SLC25A19
   Evidence: PMID 11226231

446. Transport of dTTP via dGDP Antiport
   Deoxyguanosine-5'-Diphosphate [mitochondrion] + Deoxythymidine-5'-Triphosphate [cytosol] -> Deoxyguanosine-5'-Diphosphate [cytosol] + Deoxythymidine-5'-Triphosphate [mitochondrion]
   Genes: SLC25A19
   Evidence: PMID 11226231

447. Transport of dCTP via dGDP Antiport
   Deoxycytidine-5'-Triphosphate [cytosol] + Deoxyguanosine-5'-Diphosphate [mitochondrion] -> Deoxyguanosine-5'-Diphosphate [cytosol] + Deoxycytidine-5'-Triphosphate [mitochondrion]
   Genes: SLC25A19
   Evidence: PMID 11226231

448. Transport of dGTP via dGDP Antiport
   Deoxyguanosine-5'-Triphosphate [cytosol] + Deoxyguanosine-5'-Diphosphate [mitochondrion] -> Deoxyguanosine-5'-Diphosphate [cytosol] + Deoxyguanosine-5'-Triphosphate [mitochondrion]
   Genes: SLC25A19
   Evidence: PMID 11226231

449. Transport of dATP via dGDP Antiport
   Deoxyadenosine Triphosphate [cytosol] + Deoxyguanosine-5'-Diphosphate [mitochondrion] -> Deoxyguanosine-5'-Diphosphate [cytosol] + Deoxyadenosine Triphosphate [mitochondrion]
   Genes: SLC25A19
   Evidence: PMID 11226231

450. Tcdb:2.A.1.13.5 Tcdb:2.A.1.13.1
   H+ [cytosol] + 2-Oxobutanoate [cytosol] -> H+ [mitochondrion] + 2-Oxobutanoate [mitochondrion]
   Genes: SLC16A7 or SLC16A1
   Evidence: PMID 12107270, 12739169, 12829793, 17245649, 18375207, 8476015, 8557697, 9786900

451. Tcdb:2.A.1.13.5 Tcdb:2.A.1.13.1
   H+ [cytosol] + 2-Oxobutanoate [mitochondrion] -> H+ [mitochondrion] + 2-Oxobutanoate [cytosol]
   Genes: SLC16A7 or SLC16A1
   Evidence: PMID 17603022, 6240978, 7876265

452. Transport Reaction
   H+ [cytosol] + L-Phenylalanine [cytosol] -> H+ [mitochondrion] + L-Phenylalanine [mitochondrion]
   Evidence: PMID 17603022, 6240978, 7876265

453. Transport Reaction
   H+ [cytosol] + L-Phenylalanine [mitochondrion] -> H+ [mitochondrion] + L-Phenylalanine [cytosol]
   Evidence: PMID 17603022, 6240978, 7876265